De Novo Triacylglycerol Biosynthesis TG(20:0/13:0/10:0) (SMP0100955, PW101995)

Organism: Mus musculus
Category: Metabolite Pathway / Metabolic
Propagated by homology from SMP0026155

Description
A triglyceride (TG, triacylglycerol, TAG, or triacylglyceride) is an ester derived from glycerol and three fatty acids. Triglycerides are the main constituents of body fat in humans and other animals, as well as vegetable fat. They are also present in the blood to enable the bidirectional transference of adipose fat and blood glucose from the liver, and are a major component of human skin oils (Wikipedia). De novo biosynthesis of triglycerides is also known as the phosphatidic acid pathway, and it is mainly associated with the liver and adipose tissue. All membrane-localized enzymes are coloured dark green in the image. First, dihydroxyacetone phosphate (or glycerone phosphate) from glycolysis is used by the cytosolic enzyme glycerol-3-phosphate dehydrogenase [NAD(+)] to synthesize sn-glycerol 3-phosphate. Second, the mitochondrial outer membrane enzyme glycerol-3-phosphate acyltransferase esterifies an acyl-group to the sn-1 position of sn-glycerol 3-phosphate to form 1-acyl-sn-glycerol 3-phosphate (lysophosphatidic acid or LPA). The next three steps are localized to the endoplasmic reticulum membrane. The enzyme 1-acyl-sn-glycerol-3-phosphate acyltransferase converts LPA into phosphatidic acid (1,2-diacyl-sn-glycerol 3-phosphate) by esterifying an acyl-group to the sn-2 position of the glycerol backbone. Next, magnesium-dependent phosphatidate phosphatase catalyzes the conversion of phosphatidic acid into diacylglycerol. Last, the enzyme diacylglycerol O-acyltransferase synthesizes triacylglycerol from diacylglycerol and a fatty acyl-CoA.

Reactions
1. NADH + Dihydroxyacetone phosphate + Hydrogen Ion => NAD + Glycerol 3-phosphate; enzyme: Glycerol-3-phosphate dehydrogenase [NAD(+)], cytoplasmic (Gpd1)
2. Eicosanoyl-CoA + Glycerol 3-phosphate => Coenzyme A + LPA(20:0/0:0); enzyme: Glycerol-3-phosphate acyltransferase 1, mitochondrial (Gpam)
3. Transport: LPA(20:0/0:0) [Mitochondrial Outer Membrane] => LPA(20:0/0:0) [Endoplasmic Reticulum Membrane]
4. LPA(20:0/0:0) + Tridecanoyl-CoA => Coenzyme A + PA(20:0/13:0); enzyme: 1-acyl-sn-glycerol-3-phosphate acyltransferase beta (Agpat2)
5. Water + PA(20:0/13:0) => Phosphate + DG(20:0/13:0/0:0); enzyme: Phosphatidate phosphatase LPIN1 (Lpin1)
6. Decanoyl-CoA + DG(20:0/13:0/0:0) => Coenzyme A + TG(20:0/13:0/10:0); enzyme: Diacylglycerol O-acyltransferase 1 (Dgat1)

Linked pathways
Glycolysis via Dihydroxyacetone phosphate

Proteins
Diacylglycerol O-acyltransferase 1 (Dgat1, Q9Z2A7); Glycerol-3-phosphate acyltransferase 1, mitochondrial (Gpam, Q61586); Phosphatidate phosphatase LPIN1 (Lpin1, Q91ZP3); 1-acyl-sn-glycerol-3-phosphate acyltransferase beta (Agpat2, Q8K3K7); Glycerol-3-phosphate dehydrogenase [NAD(+)], cytoplasmic (Gpd1, P13707)

Metabolites
Coenzyme A; DG(20:0/13:0/0:0); Decanoyl-CoA; Dihydroxyacetone phosphate; Eicosanoyl-CoA; Glycerol 3-phosphate; Hydrogen Ion; LPA(20:0/0:0); NAD; NADH; PA(20:0/13:0); Phosphate; TG(20:0/13:0/10:0); Tridecanoyl-CoA; Water

References
PMID 8944226, PMID 3027100, PMID 3755721, PMID 3015943, PMID 11792863, PMID 11138012, PMID 16141072